Gut microbiome atlas model msp_0463: Pentose and glucuronate interconversions
Organism: [Clostridium] sp. CAG:167 (metagenomic species pangenome msp_0463)
18 reactions.
The model file names no subsystems; reactions are grouped by the subsystem or pathway that their identifiers have in BiGG, VMH, KEGG or MetaCyc, so a group may be only a fragment of its pathway.

1. UTP:alpha-D-glucose-1-phosphate uridylyltransferase (rxn00213), EC 2.7.7.9
   UTP + Glucose-1-phosphate <=> PPi + UDP-glucose  (cytosol)

2. UDPglucose:NAD+ oxidoreductase (rxn00211), EC 1.1.1.22
   H2O + 2 NAD + UDP-glucose => 2 NADH + 3 H+ + UDPglucuronate  (cytosol)

3. D-xylose:NADP+ 1-oxidoreductase (rxn01042), EC 1.1.1.179
   NADP + Xylose <=> NADPH + H+ + D-Xylonolactone  (cytosol)

4. D-Ribitol-5-phosphate:NADP+ 2-oxidoreductase (rxn01113), EC 1.1.1.137
   NADP + Ribitol 5-phosphate <=> NADPH + H+ + D-Ribulose5-phosphate  (cytosol)

5. ATP:D-ribulose 5-phosphotransferase (rxn01114), EC 2.7.1.16, 2.7.1.47
   ATP + D-Ribulose => ADP + D-Ribulose5-phosphate  (cytosol)

6. ATP:D-xylulose 5-phosphotransferase (rxn01199), EC 2.7.1.17
   ATP + D-Lyxulose => ADP + D-Xylulose5-phosphate  (cytosol)

7. L-ribulose-5-phosphate 4-epimerase (rxn04082), EC 5.1.3.4
   L-ribulose-5-phosphate <=> D-Xylulose5-phosphate  (cytosol)

8. L-Arabitol:NAD+ 1-oxidoreductase (rxn01290), EC 1.1.1.21
   NADH + H+ + L-Arabinose => NAD + L-Lyxitol  (cytosol)

9. L-Arabitol:NADP+ 1-oxidoreductase (rxn01291), EC 1.1.1.21
   NADPH + H+ + L-Arabinose => NADP + L-Lyxitol  (cytosol)

10. L-Arabinose ketol-isomerase (rxn01292), EC 5.3.1.4
   L-Arabinose <=> L-Ribulose  (cytosol)

11. ATP:L-ribulose 5-phosphotransferase (rxn01763), EC 2.7.1.16
   ATP + L-Ribulose => ADP + L-ribulose-5-phosphate  (cytosol)

12. ATP:L-xylulose 5-phosphotransferase (rxn01389), EC 2.7.1.53
   ATP + L-Lyxulose => ADP + L-Xylulose 5-phosphate  (cytosol)

13. Xylitol:NADP+ 4-oxidoreductase (L-xylulose-forming) (rxn01392), EC 1.1.1.10
   NADPH + H+ + L-Lyxulose => NADP + Xylitol  (cytosol)

14. CTP:D-ribitol-5-phosphate cytidylyltransferase (rxn02089), EC 2.7.7.40
   CTP + Ribitol 5-phosphate <=> PPi + CDP-ribitol  (cytosol)

15. 5-Dehydro-4-deoxy-D-glucuronate ketol-isomerase (rxn03043), EC 5.3.1.17
   5-Dehydro-4-deoxy-D-glucuronate <=> 2,5-Diketo-3-deoxy-D-gluconate  (cytosol)

16. 2-Dehydro-3-deoxy-D-gluconate:NAD+ 5-oxidoreductase (rxn01124), EC 1.1.1.125, 1.1.1.127
   NADH + H+ + 2,5-Diketo-3-deoxy-D-gluconate => NAD + 2-keto-3-deoxygluconate  (cytosol)

17. ATP:3-dehydro-L-gulonate 6-phosphotransferase (rxn04930), EC 2.7.1.53
   ATP + 3-Dehydro-L-gulonate => ADP + 3-keto-L-gulonate-6-phosphate  (cytosol)

18. rxn05122, EC 3.2.1.67
   H2O + Digalacturonate => 2 D-Galacturonate  (cytosol)